AGORA2 Bacteroides sp 1 1 30: Fatty acid synthesis (part 2 of 2)
Organism: Bacteroides sp 1 1 30
115 reactions and 18 genes.

58. 8-methyl-3-oxo-decanoyl-ACPNADP+ oxidoreductase (3OAR8M10), EC 1.1.1.100
   8-methyl-3-oxo-decanoyl-ACP + proton + Nicotinamide adenine dinucleotide phosphate - reduced ⇌ 8-methyl-3-hydroxy-decanoyl-ACP + Nicotinamide adenine dinucleotide phosphate  (cytosol)
   Genes: (457387.3.peg.1350 and 457387.3.peg.1930) or 457387.3.peg.1920 or 457387.3.peg.313 or 457387.3.peg.4601
   MetaNetX MNXR27642

59. 8-methyl-3-hydroxy-decanoyl-ACP hydro-lyase (3HAD8M10), EC 4.2.1.59
   8-methyl-3-hydroxy-decanoyl-ACP → 8-methyl-trans-dec-2-enoyl-ACP + Water  (cytosol)
   Genes: 457387.3.peg.4871
   MetaNetX MNXR27643

60. 8-methyl-trans-dec-2-enoyl-ACPNAD+ oxidoreductase (A-specific) (EAR8M10x), EC 1.3.1.9
   8-methyl-trans-dec-2-enoyl-ACP + proton + Nicotinamide adenine dinucleotide - reduced → 8-methyl-decanoyl-ACP + Nicotinamide adenine dinucleotide  (cytosol)
   Genes: 457387.3.peg.4883
   MetaNetX MNXR27709

61. 8-methyl-decanoyl-ACPmalonyl-[acyl-carrier-protein] C-acyltransferase (decarboxylating) (3OAS8M10), EC 2.3.1.41
   8-methyl-decanoyl-ACP + proton + Malonyl-[acyl-carrier protein] → 10-methyl-3-oxo-dodecanoyl-ACP + acyl carrier protein + Carbon dioxide  (cytosol)
   Genes: (457387.3.peg.1770 and 457387.3.peg.1802) or (457387.3.peg.1770 and 457387.3.peg.621) or (457387.3.peg.1802 and 457387.3.peg.1921) or (457387.3.peg.1802 and 457387.3.peg.1921 and 457387.3.peg.1923 and 457387.3.peg.621)
   MetaNetX MNXR47557

62. 10-methyl-3-oxo-dodecanoyl-ACPNADP+ oxidoreductase (3OAR10M12), EC 1.1.1.100
   10-methyl-3-oxo-dodecanoyl-ACP + proton + Nicotinamide adenine dinucleotide phosphate - reduced ⇌ 10-methyl-3-hydroxy-dodecanoyl-ACP + Nicotinamide adenine dinucleotide phosphate  (cytosol)
   Genes: (457387.3.peg.1350 and 457387.3.peg.1930) or 457387.3.peg.1920 or 457387.3.peg.313 or 457387.3.peg.4601
   MetaNetX MNXR27646

63. 10-methyl-3-hydroxy-dodecanoyl-ACP hydro-lyase (3HAD10M12), EC 4.2.1.59
   10-methyl-3-hydroxy-dodecanoyl-ACP → 10-methyl-trans-dodec-2-enoyl-ACP + Water  (cytosol)
   Genes: 457387.3.peg.4871
   MetaNetX MNXR27647

64. 10-methyl-trans-dodec-2-enoyl-ACPNAD+ oxidoreductase (A-specific) (EAR10M12x), EC 1.3.1.9
   10-methyl-trans-dodec-2-enoyl-ACP + proton + Nicotinamide adenine dinucleotide - reduced → 10-methyl-dodecanoyl-ACP + Nicotinamide adenine dinucleotide  (cytosol)
   Genes: 457387.3.peg.4883
   MetaNetX MNXR27710

65. 10-methyl-dodecanoyl-ACPmalonyl-[acyl-carrier-protein] C-acyltransferase (decarboxylating) (3OAS10M12), EC 2.3.1.41
   10-methyl-dodecanoyl-ACP + proton + Malonyl-[acyl-carrier protein] → 12-methyl-3-oxo-tetra-decanoyl-ACP + acyl carrier protein + Carbon dioxide  (cytosol)
   Genes: (457387.3.peg.1770 and 457387.3.peg.1802) or (457387.3.peg.1770 and 457387.3.peg.621) or (457387.3.peg.1802 and 457387.3.peg.1921) or (457387.3.peg.1802 and 457387.3.peg.1921 and 457387.3.peg.1923 and 457387.3.peg.621)
   MetaNetX MNXR47558

66. 12-methyl-3-oxo-tetra-decanoyl-ACPNADP+ oxidoreductase (3OAR12M14), EC 1.1.1.100
   12-methyl-3-oxo-tetra-decanoyl-ACP + proton + Nicotinamide adenine dinucleotide phosphate - reduced ⇌ 12-methyl-3-hydroxy-tetra-decanoyl-ACP + Nicotinamide adenine dinucleotide phosphate  (cytosol)
   Genes: (457387.3.peg.1350 and 457387.3.peg.1930) or 457387.3.peg.1920 or 457387.3.peg.313 or 457387.3.peg.4601
   MetaNetX MNXR27650

67. 12-methyl-3-hydroxy-tetra-decanoyl-ACP hydro-lyase (3HAD12M14), EC 4.2.1.59
   12-methyl-3-hydroxy-tetra-decanoyl-ACP → 12-methyl-trans-tetra-dec-2-enoyl-ACP + Water  (cytosol)
   Genes: 457387.3.peg.4871
   MetaNetX MNXR27651

68. 12-methyl-trans-tetra-dec-2-enoyl-ACPNAD+ oxidoreductase (A-specific) (EAR12M14x), EC 1.3.1.9
   12-methyl-trans-tetra-dec-2-enoyl-ACP + proton + Nicotinamide adenine dinucleotide - reduced → 12-methyl-tetra-decanoyl-ACP + Nicotinamide adenine dinucleotide  (cytosol)
   Genes: 457387.3.peg.4883
   MetaNetX MNXR27711

69. 12-methyl-tetra-decanoyl-ACPmalonyl-[acyl-carrier-protein] C-acyltransferase (decarboxylating) (3OAS12M14), EC 2.3.1.41
   12-methyl-tetra-decanoyl-ACP + proton + Malonyl-[acyl-carrier protein] → 14-methyl-3-oxo-hexa-decanoyl-ACP + acyl carrier protein + Carbon dioxide  (cytosol)
   Genes: (457387.3.peg.1770 and 457387.3.peg.1802) or (457387.3.peg.1770 and 457387.3.peg.621) or (457387.3.peg.1802 and 457387.3.peg.1921) or (457387.3.peg.1802 and 457387.3.peg.1921 and 457387.3.peg.1923 and 457387.3.peg.621)
   MetaNetX MNXR47559

70. 14-methyl-3-oxo-hexa-decanoyl-ACPNADP+ oxidoreductase (3OAR14M16), EC 1.1.1.100
   14-methyl-3-oxo-hexa-decanoyl-ACP + proton + Nicotinamide adenine dinucleotide phosphate - reduced ⇌ 14-methyl-3-hydroxy-hexa-decanoyl-ACP + Nicotinamide adenine dinucleotide phosphate  (cytosol)
   Genes: (457387.3.peg.1350 and 457387.3.peg.1930) or 457387.3.peg.1920 or 457387.3.peg.313 or 457387.3.peg.4601
   MetaNetX MNXR27654

71. 14-methyl-3-hydroxy-hexa-decanoyl-ACP hydro-lyase (3HAD14M16), EC 4.2.1.59
   14-methyl-3-hydroxy-hexa-decanoyl-ACP → 14-methyl-trans-hexa-dec-2-enoyl-ACP + Water  (cytosol)
   Genes: 457387.3.peg.4871
   MetaNetX MNXR27655

72. 14-methyl-trans-hexa-dec-2-enoyl-ACPNAD+ oxidoreductase (A-specific) (EAR14M16x), EC 1.3.1.9
   14-methyl-trans-hexa-dec-2-enoyl-ACP + proton + Nicotinamide adenine dinucleotide - reduced → 14-methyl-hexa-decanoyl-ACP + Nicotinamide adenine dinucleotide  (cytosol)
   Genes: 457387.3.peg.4883
   MetaNetX MNXR27712

73. fatty-acid--CoA ligase (tetradecanoate) (FACOAL140)
   ATP + Coenzyme A + tetradecanoate (n-C14:0) ⇌ AMP + Diphosphate + Tetradecanoyl-CoA (n-C14:0CoA)  (cytosol)
   Genes: (457387.3.peg.10 and 457387.3.peg.1090 and 457387.3.peg.3743) or (457387.3.peg.2426 and 457387.3.peg.2605)
   MetaNetX MNXR99145

74. C160 Fatty Acid Activation (FACOAL160i), EC 6.2.1.3
   ATP + Coenzyme A + Hexadecanoate (n-C16:0) → AMP + Palmitoyl-CoA (n-C16:0CoA) + Diphosphate  (cytosol)
   Genes: (457387.3.peg.10 and 457387.3.peg.1090 and 457387.3.peg.3743) or (457387.3.peg.2426 and 457387.3.peg.2605)

75. Fatty-Acid- Coenzyme A Ligase (Hexadecenoate) (FACOAL161)
   ATP + Coenzyme A + Hexadecenoate (n-C16:1) ⇌ AMP + Hexadecenoyl-CoA (n-C16:1CoA) + Diphosphate  (cytosol)
   Genes: (457387.3.peg.10 and 457387.3.peg.1090 and 457387.3.peg.3743) or (457387.3.peg.2426 and 457387.3.peg.2605)
   MetaNetX MNXR99156

76. C180 Fatty Acid Activation (FACOAL180i), EC 6.2.1.3
   ATP + Coenzyme A + octadecanoate (n-C18:0) → AMP + Diphosphate + Stearoyl-CoA (n-C18:0CoA)  (cytosol)
   Genes: (457387.3.peg.10 and 457387.3.peg.1090 and 457387.3.peg.3743) or (457387.3.peg.2426 and 457387.3.peg.2605)

77. C181 Fatty Acid Activation (FACOAL181i), EC 6.2.1.3
   ATP + Coenzyme A + octadecenoate (n-C18:1) → AMP + Octadecenoyl-CoA (n-C18:1CoA) + Diphosphate  (cytosol)
   Genes: (457387.3.peg.10 and 457387.3.peg.1090 and 457387.3.peg.3743) or (457387.3.peg.2426 and 457387.3.peg.2605)

78. fatty-acid--CoA ligase (ANTEISO15) (FACOALAI15), EC 6.2.1.3
   ATP + Coenzyme A + Fatty acid (Anteiso-C15:0) ⇌ fa4coa,Anteiso-C15:0 CoA Anteisopentadecanoyl-CoA + AMP + Diphosphate  (cytosol)
   Genes: (457387.3.peg.10 and 457387.3.peg.1090 and 457387.3.peg.3743) or (457387.3.peg.2426 and 457387.3.peg.2605)
   MetaNetX MNXR27602

79. fatty-acid--CoA ligase (ANTEISO17) (FACOALAI17), EC 6.2.1.3
   ATP + Coenzyme A + Fatty acid (Anteiso-C17:0) ⇌ fa12coa,Anteiso-C17:0 CoA Anteisoheptadecanoyl-CoA + AMP + Diphosphate  (cytosol)
   Genes: (457387.3.peg.10 and 457387.3.peg.1090 and 457387.3.peg.3743) or (457387.3.peg.2426 and 457387.3.peg.2605)
   MetaNetX MNXR27605

80. fatty-acid--CoA ligase (ISO14) (FACOALI14), EC 6.2.1.3
   ATP + Coenzyme A + Fatty acid (Iso-C14:0) ⇌ AMP + fa1coa,Iso-C14:0 CoA Isotetradecanoyl-CoA + Diphosphate  (cytosol)
   Genes: (457387.3.peg.10 and 457387.3.peg.1090 and 457387.3.peg.3743) or (457387.3.peg.2426 and 457387.3.peg.2605)
   MetaNetX MNXR27601

81. fatty-acid--CoA ligase (ISO15) (FACOALI15), EC 6.2.1.3
   ATP + Coenzyme A + Fatty acid (Iso-C15:0) ⇌ AMP + fa3coa,Iso-C15:0 CoA Isopentadecanoyl-CoA + Diphosphate  (cytosol)
   Genes: (457387.3.peg.10 and 457387.3.peg.1090 and 457387.3.peg.3743) or (457387.3.peg.2426 and 457387.3.peg.2605)
   MetaNetX MNXR27603

82. fatty-acid--CoA ligase (ISO16) (FACOALI16), EC 6.2.1.3
   ATP + Coenzyme A + Fatty acid (iso-C16:0) ⇌ AMP + fa6coa,Iso-C16:0 CoA Isohexadecanoyl-CoA + Diphosphate  (cytosol)
   Genes: (457387.3.peg.10 and 457387.3.peg.1090 and 457387.3.peg.3743) or (457387.3.peg.2426 and 457387.3.peg.2605)
   MetaNetX MNXR27604

83. fatty-acid--CoA ligase (ISO17) (FACOALI17), EC 6.2.1.3
   ATP + Coenzyme A + Fatty acid (Iso-C17:0) ⇌ AMP + fa11coa, Iso-C17:0 CoA Isoheptadecanoyl-CoA + Diphosphate  (cytosol)
   Genes: (457387.3.peg.10 and 457387.3.peg.1090 and 457387.3.peg.3743) or (457387.3.peg.2426 and 457387.3.peg.2605)
   MetaNetX MNXR27606

84. beta-ketoacyl-ACP synthase (KAS14), EC 2.3.1.41
   Acetyl-ACP + proton + Malonyl-[acyl-carrier protein] → acyl carrier protein + Acetoacetyl-ACP + Carbon dioxide  (cytosol)
   Genes: (457387.3.peg.1770 and 457387.3.peg.1802) or (457387.3.peg.1770 and 457387.3.peg.621) or (457387.3.peg.1802 and 457387.3.peg.1921) or (457387.3.peg.1802 and 457387.3.peg.1921 and 457387.3.peg.1923 and 457387.3.peg.1929 and 457387.3.peg.621)
   MetaNetX MNXR83172

85. 3-oxoacyl-[acyl-carrier-protein] reductase (n-C4:0) (3OAR40), EC 1.1.1.100
   Acetoacetyl-ACP + proton + Nicotinamide adenine dinucleotide phosphate - reduced ⇌ (3R)-3-Hydroxyacyl-[acyl-carrier protein] + Nicotinamide adenine dinucleotide phosphate  (cytosol)
   Genes: (457387.3.peg.1350 and 457387.3.peg.1930) or 457387.3.peg.1920 or 457387.3.peg.313 or 457387.3.peg.4601
   MetaNetX MNXR74285

86. 3-hydroxyacyl-[acyl-carrier-protein] dehydratase (n-C4:0) (3HAD40), EC 4.2.1.59
   (3R)-3-Hydroxyacyl-[acyl-carrier protein] → But-2-enoyl-[acyl-carrier protein] + Water  (cytosol)
   Genes: 457387.3.peg.4871
   MetaNetX MNXR71008

87. enoyl-[acyl-carrier-protein] reductase (NADH) (n-C4:0) (EAR40x), EC 1.3.1.9
   But-2-enoyl-[acyl-carrier protein] + proton + Nicotinamide adenine dinucleotide - reduced → Butyryl-ACP (n-C4:0ACP) + Nicotinamide adenine dinucleotide  (cytosol)
   Genes: 457387.3.peg.4883

88. 3-oxoacyl-[acyl-carrier-protein] synthase (n-C6:0) (3OAS60), EC 2.3.1.41
   Butyryl-ACP (n-C4:0ACP) + proton + Malonyl-[acyl-carrier protein] → 3-Oxohexanoyl-[acyl-carrier protein] + acyl carrier protein + Carbon dioxide  (cytosol)
   Genes: (457387.3.peg.1770 and 457387.3.peg.1802) or (457387.3.peg.1770 and 457387.3.peg.621) or (457387.3.peg.1802 and 457387.3.peg.1921) or (457387.3.peg.1802 and 457387.3.peg.1921 and 457387.3.peg.1923 and 457387.3.peg.1929 and 457387.3.peg.621)
   MetaNetX MNXR81385

89. 3-oxoacyl-[acyl-carrier-protein] reductase (n-C6:0) (3OAR60), EC 1.1.1.100
   3-Oxohexanoyl-[acyl-carrier protein] + proton + Nicotinamide adenine dinucleotide phosphate - reduced ⇌ (R)-3-Hydroxyhexanoyl-[acyl-carrier protein] + Nicotinamide adenine dinucleotide phosphate  (cytosol)
   Genes: (457387.3.peg.1350 and 457387.3.peg.1930) or 457387.3.peg.1920 or 457387.3.peg.313 or 457387.3.peg.4601
   MetaNetX MNXR68190

90. 3-hydroxyacyl-[acyl-carrier-protein] dehydratase (n-C6:0) (3HAD60), EC 4.2.1.59
   (R)-3-Hydroxyhexanoyl-[acyl-carrier protein] → Water + trans-Hex-2-enoyl-[acyl-carrier protein]  (cytosol)
   Genes: 457387.3.peg.4871
   MetaNetX MNXR68177

91. enoyl-[acyl-carrier-protein] reductase (NADH) (n-C6:0) (EAR60x), EC 1.3.1.9
   proton + Nicotinamide adenine dinucleotide - reduced + trans-Hex-2-enoyl-[acyl-carrier protein] → Hexanoyl-ACP (n-C6:0ACP) + Nicotinamide adenine dinucleotide  (cytosol)
   Genes: 457387.3.peg.4883
   MetaNetX MNXR68780

92. 3-oxoacyl-[acyl-carrier-protein] synthase (n-C8:0) (3OAS80), EC 2.3.1.41
   proton + Hexanoyl-ACP (n-C6:0ACP) + Malonyl-[acyl-carrier protein] → 3-Oxooctanoyl-[acyl-carrier protein] + acyl carrier protein + Carbon dioxide  (cytosol)
   Genes: (457387.3.peg.1770 and 457387.3.peg.1802) or (457387.3.peg.1770 and 457387.3.peg.621) or (457387.3.peg.1802 and 457387.3.peg.1921) or (457387.3.peg.1802 and 457387.3.peg.1921 and 457387.3.peg.1923 and 457387.3.peg.1929 and 457387.3.peg.621)
   MetaNetX MNXR81386

93. 3-oxoacyl-[acyl-carrier-protein] reductase (n-C8:0) (3OAR80), EC 1.1.1.100
   3-Oxooctanoyl-[acyl-carrier protein] + proton + Nicotinamide adenine dinucleotide phosphate - reduced ⇌ (R)-3-Hydroxyoctanoyl-[acyl-carrier protein] + Nicotinamide adenine dinucleotide phosphate  (cytosol)
   Genes: (457387.3.peg.1350 and 457387.3.peg.1930) or 457387.3.peg.1920 or 457387.3.peg.313 or 457387.3.peg.4601
   MetaNetX MNXR68191

94. 3-hydroxyacyl-[acyl-carrier-protein] dehydratase (n-C8:0) (3HAD80), EC 4.2.1.59
   (R)-3-Hydroxyoctanoyl-[acyl-carrier protein] → Water + trans-Oct-2-enoyl-[acyl-carrier protein]  (cytosol)
   Genes: 457387.3.peg.4871
   MetaNetX MNXR68178

95. enoyl-[acyl-carrier-protein] reductase (NADH) (n-C8:0) (EAR80x), EC 1.3.1.9
   proton + Nicotinamide adenine dinucleotide - reduced + trans-Oct-2-enoyl-[acyl-carrier protein] → Nicotinamide adenine dinucleotide + Octanoyl-ACP (n-C8:0ACP)  (cytosol)
   Genes: 457387.3.peg.4883
   MetaNetX MNXR68782

96. 3-oxoacyl-[acyl-carrier-protein] synthase (n-C10:0) (3OAS100), EC 2.3.1.41
   proton + Malonyl-[acyl-carrier protein] + Octanoyl-ACP (n-C8:0ACP) → 3-Oxodecanoyl-[acyl-carrier protein] + acyl carrier protein + Carbon dioxide  (cytosol)
   Genes: (457387.3.peg.1770 and 457387.3.peg.1802) or (457387.3.peg.1770 and 457387.3.peg.621) or (457387.3.peg.1802 and 457387.3.peg.1921) or (457387.3.peg.1802 and 457387.3.peg.1921 and 457387.3.peg.1923 and 457387.3.peg.1929 and 457387.3.peg.621)
   MetaNetX MNXR81380

97. 3-oxoacyl-[acyl-carrier-protein] reductase (n-C10:0) (3OAR100), EC 1.1.1.100
   3-Oxodecanoyl-[acyl-carrier protein] + proton + Nicotinamide adenine dinucleotide phosphate - reduced ⇌ (R)-3-Hydroxydecanoyl-[acyl-carrier protein] + Nicotinamide adenine dinucleotide phosphate  (cytosol)
   Genes: (457387.3.peg.1350 and 457387.3.peg.1930) or 457387.3.peg.1920 or 457387.3.peg.313 or 457387.3.peg.4601
   MetaNetX MNXR68183

98. 3-hydroxyacyl-[acyl-carrier-protein] dehydratase (n-C10:0) (3HAD100), EC 4.2.1.59
   (R)-3-Hydroxydecanoyl-[acyl-carrier protein] → Water + trans-Dec-2-enoyl-[acyl-carrier protein]  (cytosol)
   Genes: 457387.3.peg.4871
   MetaNetX MNXR68167

99. enoyl-[acyl-carrier-protein] reductase (NADH) (n-C10:0) (EAR100x), EC 1.3.1.9
   proton + Nicotinamide adenine dinucleotide - reduced + trans-Dec-2-enoyl-[acyl-carrier protein] → Decanoyl-ACP (n-C10:0ACP) + Nicotinamide adenine dinucleotide  (cytosol)
   Genes: 457387.3.peg.4883
   MetaNetX MNXR68768

100. 3-oxoacyl-[acyl-carrier-protein] synthase (n-C12:0) (3OAS120), EC 2.3.1.41
   Decanoyl-ACP (n-C10:0ACP) + proton + Malonyl-[acyl-carrier protein] → 3-Oxododecanoyl-[acyl-carrier protein] + acyl carrier protein + Carbon dioxide  (cytosol)
   Genes: (457387.3.peg.1770 and 457387.3.peg.1802) or (457387.3.peg.1770 and 457387.3.peg.621) or (457387.3.peg.1802 and 457387.3.peg.1921) or (457387.3.peg.1802 and 457387.3.peg.1921 and 457387.3.peg.1923 and 457387.3.peg.1929 and 457387.3.peg.621)
   MetaNetX MNXR81381

101. 3-oxoacyl-[acyl-carrier-protein] reductase (n-C12:0) (3OAR120), EC 1.1.1.100
   3-Oxododecanoyl-[acyl-carrier protein] + proton + Nicotinamide adenine dinucleotide phosphate - reduced ⇌ (R)-3-Hydroxydodecanoyl-[acyl-carrier protein] + Nicotinamide adenine dinucleotide phosphate  (cytosol)
   Genes: (457387.3.peg.1350 and 457387.3.peg.1930) or 457387.3.peg.1920 or 457387.3.peg.313 or 457387.3.peg.4601
   MetaNetX MNXR68184

102. 3-hydroxyacyl-[acyl-carrier-protein] dehydratase (n-C12:0) (3HAD120), EC 4.2.1.59
   (R)-3-Hydroxydodecanoyl-[acyl-carrier protein] → Water + trans-Dodec-2-enoyl-[acyl-carrier protein]  (cytosol)
   Genes: 457387.3.peg.4871
   MetaNetX MNXR68168

103. enoyl-[acyl-carrier-protein] reductase (NADH) (n-C12:0) (EAR120x), EC 1.3.1.9
   proton + Nicotinamide adenine dinucleotide - reduced + trans-Dodec-2-enoyl-[acyl-carrier protein] → Dodecanoyl-ACP (n-C12:0ACP) + Nicotinamide adenine dinucleotide  (cytosol)
   Genes: 457387.3.peg.4883
   MetaNetX MNXR68770

104. 3-oxoacyl-[acyl-carrier-protein] synthase (n-C14:0) (3OAS140), EC 2.3.1.41
   Dodecanoyl-ACP (n-C12:0ACP) + proton + Malonyl-[acyl-carrier protein] → 3-Oxotetradecanoyl-[acyl-carrier protein] + acyl carrier protein + Carbon dioxide  (cytosol)
   Genes: (457387.3.peg.1770 and 457387.3.peg.1802) or (457387.3.peg.1770 and 457387.3.peg.621) or (457387.3.peg.1802 and 457387.3.peg.1921) or (457387.3.peg.1802 and 457387.3.peg.1921 and 457387.3.peg.1923 and 457387.3.peg.1929 and 457387.3.peg.621)
   MetaNetX MNXR81382

105. 3-oxoacyl-[acyl-carrier-protein] reductase (n-C14:0) (3OAR140), EC 1.1.1.100
   3-Oxotetradecanoyl-[acyl-carrier protein] + proton + Nicotinamide adenine dinucleotide phosphate - reduced ⇌ (R)-3-Hydroxytetradecanoyl-[acyl-carrier protein] + Nicotinamide adenine dinucleotide phosphate  (cytosol)
   Genes: (457387.3.peg.1350 and 457387.3.peg.1930) or 457387.3.peg.1920 or 457387.3.peg.313 or 457387.3.peg.4601
   MetaNetX MNXR68185

106. 3-hydroxyacyl-[acyl-carrier-protein] dehydratase (n-C14:0) (3HAD140), EC 4.2.1.59
   (R)-3-Hydroxytetradecanoyl-[acyl-carrier protein] → Water + trans-Tetradec-2-enoyl-[acyl-carrier protein]  (cytosol)
   Genes: 457387.3.peg.4871
   MetaNetX MNXR68170

107. enoyl-[acyl-carrier-protein] reductase (NADH) (n-C14:0) (EAR140x), EC 1.3.1.9
   proton + Nicotinamide adenine dinucleotide - reduced + trans-Tetradec-2-enoyl-[acyl-carrier protein] → Myristoyl-ACP (n-C14:0ACP) + Nicotinamide adenine dinucleotide  (cytosol)
   Genes: 457387.3.peg.4883
   MetaNetX MNXR68773

108. 3-oxoacyl-[acyl-carrier-protein] synthase (n-C16:0) (3OAS160), EC 2.3.1.41
   proton + Malonyl-[acyl-carrier protein] + Myristoyl-ACP (n-C14:0ACP) → 3-Oxohexadecanoyl-[acyl-carrier protein] + acyl carrier protein + Carbon dioxide  (cytosol)
   Genes: (457387.3.peg.1770 and 457387.3.peg.1802) or (457387.3.peg.1770 and 457387.3.peg.621) or (457387.3.peg.1802 and 457387.3.peg.1921) or (457387.3.peg.1802 and 457387.3.peg.1921 and 457387.3.peg.1923 and 457387.3.peg.1929 and 457387.3.peg.621)
   MetaNetX MNXR81383

109. 3-oxoacyl-[acyl-carrier-protein] reductase (n-C16:0) (3OAR160), EC 1.1.1.100
   3-Oxohexadecanoyl-[acyl-carrier protein] + proton + Nicotinamide adenine dinucleotide phosphate - reduced ⇌ R-3-hydroxypalmitoyl-[acyl-carrier protein] + Nicotinamide adenine dinucleotide phosphate  (cytosol)
   Genes: (457387.3.peg.1350 and 457387.3.peg.1930) or 457387.3.peg.1920 or 457387.3.peg.313 or 457387.3.peg.4601
   MetaNetX MNXR68186

110. 3-hydroxyacyl-[acyl-carrier-protein] dehydratase (n-C16:0) (3HAD160), EC 4.2.1.59
   R-3-hydroxypalmitoyl-[acyl-carrier protein] → Water + trans-Hexadec-2-enoyl-[acyl-carrier protein]  (cytosol)
   Genes: 457387.3.peg.4871
   MetaNetX MNXR68172

111. enoyl-[acyl-carrier-protein] reductase (NADH) (n-C16:0) (EAR160x), EC 1.3.1.9
   proton + Nicotinamide adenine dinucleotide - reduced + trans-Hexadec-2-enoyl-[acyl-carrier protein] → Nicotinamide adenine dinucleotide + Palmitoyl-ACP (n-C16:0ACP)  (cytosol)
   Genes: 457387.3.peg.4883
   MetaNetX MNXR74372

112. 3-oxoacyl-[acyl-carrier-protein] synthase (n-C18:0) (3OAS180), EC 2.3.1.41
   proton + Malonyl-[acyl-carrier protein] + Palmitoyl-ACP (n-C16:0ACP) → 3-Oxooctadecanoyl-[acyl-carrier protein] + acyl carrier protein + Carbon dioxide  (cytosol)
   Genes: (457387.3.peg.1770 and 457387.3.peg.1802) or (457387.3.peg.1770 and 457387.3.peg.621) or (457387.3.peg.1802 and 457387.3.peg.1921) or (457387.3.peg.1802 and 457387.3.peg.1921 and 457387.3.peg.1923 and 457387.3.peg.621)
   MetaNetX MNXR79893

113. 3-oxoacyl-[acyl-carrier-protein] reductase (n-C18:0) (3OAR180), EC 1.1.1.100
   3-Oxooctadecanoyl-[acyl-carrier protein] + proton + Nicotinamide adenine dinucleotide phosphate - reduced ⇌ (R)-3-Hydroxyoctadecanoyl-[acyl-carrier protein] + Nicotinamide adenine dinucleotide phosphate  (cytosol)
   Genes: (457387.3.peg.1350 and 457387.3.peg.1930) or 457387.3.peg.1920 or 457387.3.peg.313 or 457387.3.peg.4601
   MetaNetX MNXR27735

114. 3-hydroxyacyl-[acyl-carrier-protein] dehydratase (n-C18:0) (3HAD180), EC 4.2.1.59
   (R)-3-Hydroxyoctadecanoyl-[acyl-carrier protein] → Water + trans-octadec-2-enoyl-[acyl-carrier protein]  (cytosol)
   Genes: 457387.3.peg.4871
   MetaNetX MNXR27736

115. enoyl-[acyl-carrier-protein] reductase (NADH) (n-C18:0) (EAR180x), EC 1.3.1.9
   proton + Nicotinamide adenine dinucleotide - reduced + trans-octadec-2-enoyl-[acyl-carrier protein] → Nicotinamide adenine dinucleotide + Octadecanoyl-ACP (n-C18:0ACP)  (cytosol)
   Genes: 457387.3.peg.4883
   MetaNetX MNXR27738